A KEGG organism pathway
Organism: Brucella suis bv. 2 Bs143CITA (Prokaryotes > Bacteria > Alphaproteobacteria > Brucella) (part 2 of 2)
Derived from the reference map by orthology, which does not show that the pathway is active here.

## Reaction sequence 13 (genes listed for only part of it)
Step 2: 2,5-Diamino-6-(5-phospho-D-ribosylamino)pyrimidin-4(3H)-one => 5-Amino-6-(5'-phosphoribosylamino)uracil. 2,5-Diamino-6-(5-phospho-D-ribosylamino)pyrimidin-4(3H)-one + H2O <=> 5-Amino-6-(5'-phosphoribosylamino)uracil + Ammonia (R03459, EC 3.5.4.26). Catalysed by diaminohydroxyphosphoribosylaminopyrimidine deaminase / 5-amino-6-(5-phosphoribosylamino)uracil reductase: ribD (BSSP1_I0940).
Step 3: 5-Amino-6-(5'-phosphoribosylamino)uracil => 5-Amino-6-(5'-phospho-D-ribitylamino)uracil. 5-Amino-6-(5'-phospho-D-ribitylamino)uracil + NADP+ <=> 5-Amino-6-(5'-phosphoribosylamino)uracil + NADPH + H+ (R03458, EC 1.1.1.193). Catalysed by diaminohydroxyphosphoribosylaminopyrimidine deaminase / 5-amino-6-(5-phosphoribosylamino)uracil reductase: ribD.
Step 4: 5-Amino-6-(5'-phospho-D-ribitylamino)uracil => 5-Amino-6-(1-D-ribitylamino)uracil. Reaction R07280. No gene is listed for this step.
Step 5: New starting compound: D-Ribulose 5-phosphate => L-3,4-Dihydroxybutan-2-one 4-phosphate. D-Ribulose 5-phosphate <=> L-3,4-Dihydroxybutan-2-one 4-phosphate + Formate (R07281, EC 4.1.99.12). Catalysed by 3,4-dihydroxy 2-butanone 4-phosphate synthase / GTP cyclohydrolase II: ribB.
Step 6: 5-Amino-6-(1-D-ribitylamino)uracil + L-3,4-Dihydroxybutan-2-one 4-phosphate => 6,7-Dimethyl-8-(D-ribityl)lumazine. 5-Amino-6-(1-D-ribitylamino)uracil + L-3,4-Dihydroxybutan-2-one 4-phosphate <=> 6,7-Dimethyl-8-(D-ribityl)lumazine + 2 H2O + Orthophosphate (R04457, EC 2.5.1.78). Catalysed by 6,7-dimethyl-8-ribityllumazine synthase: ribH (BSSP1_I0938), BSSP1_II0633.
Step 7: 6,7-Dimethyl-8-(D-ribityl)lumazine => Riboflavin. 2 6,7-Dimethyl-8-(D-ribityl)lumazine <=> Riboflavin + 5-Amino-6-(1-D-ribitylamino)uracil (R00066, EC 2.5.1.9). Catalysed by riboflavin synthase: ribE (BSSP1_I0939).
Step 8: Riboflavin => FMN. ATP + Riboflavin <=> ADP + FMN (R00549, EC 2.7.1.26). Catalysed by riboflavin kinase / FMN adenylyltransferase: BSSP1_II0160.
Step 9: FMN => FAD. ATP + FMN <=> Diphosphate + FAD (R00161, EC 2.7.7.2). Catalysed by riboflavin kinase / FMN adenylyltransferase: BSSP1_II0160.

## Reaction sequence 14 (genes listed for only part of it)
Step 1: Malonyl-[acyl-carrier protein] => Malonyl-[acp] methyl ester. Reaction R09543. No gene is listed for this step.
Step 2: Malonyl-[acp] methyl ester => 3-Ketoglutaryl-[acp] methyl ester. Malonyl-[acp] methyl ester + Malonyl-[acyl-carrier protein] <=> 3-Ketoglutaryl-[acp] methyl ester + CO2 + Acyl-carrier protein (R10115, EC 2.3.1.179, 2.3.1.41). Catalysed by 3-oxoacyl-[acyl-carrier-protein] synthase I: fabB (BSSP1_I1970); 3-oxoacyl-[acyl-carrier-protein] synthase II: BSSP1_I0854, tcmK (BSSP1_I0855), BSSP1_I1244.
Step 3: 3-Ketoglutaryl-[acp] methyl ester => 3-Hydroxyglutaryl-[acp] methyl ester. 3-Ketoglutaryl-[acp] methyl ester + NADPH + H+ <=> 3-Hydroxyglutaryl-[acp] methyl ester + NADP+ (R10116, EC 1.1.1.100). Catalysed by 3-oxoacyl-[acyl-carrier protein] reductase: fabG (BSSP1_I1246), BSSP1_II0350, BSSP1_II0716, BSSP1_II0969, BSSP1_II1432.
Step 4: 3-Hydroxyglutaryl-[acp] methyl ester => Enoylglutaryl-[acp] methyl ester. 3-Hydroxyglutaryl-[acp] methyl ester <=> Enoylglutaryl-[acp] methyl ester + H2O (R10117, EC 4.2.1.59). Catalysed by 3-hydroxyacyl-[acyl-carrier-protein] dehydratase: fabZ (BSSP1_I0547).
Step 5: Enoylglutaryl-[acp] methyl ester => Glutaryl-[acp] methyl ester. Enoylglutaryl-[acp] methyl ester + NADPH + H+ <=> Glutaryl-[acp] methyl ester + NADP+ (R10118, EC 1.3.1.10). Catalysed by enoyl-[acyl-carrier protein] reductase I: fabI-1 (BSSP1_I1284), fabI-2 (BSSP1_I1969).
Step 6: Glutaryl-[acp] methyl ester => 3-Ketopimeloyl-[acp] methyl ester. Glutaryl-[acp] methyl ester + Malonyl-[acyl-carrier protein] <=> 3-Ketopimeloyl-[acp] methyl ester + CO2 + Acyl-carrier protein (R10119, EC 2.3.1.179, 2.3.1.41). Catalysed by 3-oxoacyl-[acyl-carrier-protein] synthase I: fabB; 3-oxoacyl-[acyl-carrier-protein] synthase II: BSSP1_I0854, tcmK, BSSP1_I1244.
Step 7: 3-Ketopimeloyl-[acp] methyl ester => 3-Hydroxypimeloyl-[acp] methyl ester. 3-Ketopimeloyl-[acp] methyl ester + NADPH + H+ <=> 3-Hydroxypimeloyl-[acp] methyl ester + NADP+ (R10120, EC 1.1.1.100). Catalysed by 3-oxoacyl-[acyl-carrier protein] reductase: fabG, BSSP1_II0350, BSSP1_II0716, BSSP1_II0969, BSSP1_II1432.
Step 8: 3-Hydroxypimeloyl-[acp] methyl ester => Enoylpimeloyl-[acp] methyl ester. 3-Hydroxypimeloyl-[acp] methyl ester <=> Enoylpimeloyl-[acp] methyl ester + H2O (R10121, EC 4.2.1.59). Catalysed by 3-hydroxyacyl-[acyl-carrier-protein] dehydratase: fabZ.
Step 9: Enoylpimeloyl-[acp] methyl ester => Pimeloyl-[acyl-carrier protein] methyl ester. Enoylpimeloyl-[acp] methyl ester + NADPH + H+ <=> Pimeloyl-[acyl-carrier protein] methyl ester + NADP+ (R10122, EC 1.3.1.10). Catalysed by enoyl-[acyl-carrier protein] reductase I: fabI-1, fabI-2.
Step 10: Pimeloyl-[acyl-carrier protein] methyl ester => Pimeloyl-[acyl-carrier protein]. Reaction R09725. No gene is listed for this step.

## Reaction sequence 15
Step 1: L-Glutamine => Carbamoyl phosphate. 2 ATP + L-Glutamine + HCO3- + H2O <=> 2 ADP + Orthophosphate + L-Glutamate + Carbamoyl phosphate (R00575, EC 6.3.5.5). Catalysed by carbamoyl-phosphate synthase large subunit: carB (BSSP1_I1507); carbamoyl-phosphate synthase small subunit: carA (BSSP1_I1502).
Step 2: Carbamoyl phosphate => N-Carbamoyl-L-aspartate. Carbamoyl phosphate + L-Aspartate <=> Orthophosphate + N-Carbamoyl-L-aspartate (R01397, EC 2.1.3.2). Catalysed by aspartate carbamoyltransferase catalytic subunit: BSSP1_II0557.
Step 3: N-Carbamoyl-L-aspartate => (S)-Dihydroorotate. (S)-Dihydroorotate + H2O <=> N-Carbamoyl-L-aspartate (R01993, EC 3.5.2.3). Catalysed by dihydroorotase: pyrC (BSSP1_I1040), pyrC (BSSP1_II0558).
Step 4: (S)-Dihydroorotate => Orotate. (S)-Dihydroorotate + Quinone <=> Orotate + Hydroquinone (R01868, EC 1.3.5.2). Catalysed by dihydroorotate dehydrogenase: pyrD (BSSP1_I0328).
Step 5: Orotate + 5-Phospho-alpha-D-ribose 1-diphosphate => Orotidine 5'-phosphate. Orotidine 5'-phosphate + Diphosphate <=> Orotate + 5-Phospho-alpha-D-ribose 1-diphosphate (R01870, EC 2.4.2.10). Catalysed by orotate phosphoribosyltransferase: BSSP1_I1054.
Step 6: Orotidine 5'-phosphate => UMP. Orotidine 5'-phosphate <=> UMP + CO2 (R00965, EC 4.1.1.23). Catalysed by orotidine-5'-phosphate decarboxylase: BSSP1_I1927.

## Reaction sequence 16 (genes listed for only part of it)
Step 1: Chorismate <=> 4-Hydroxybenzoate. Reaction R01302. No gene is listed for this step.
Step 2: 4-Hydroxybenzoate + all-trans-Polyprenyl diphosphate => 4-Hydroxy-3-polyprenylbenzoate. all-trans-Polyprenyl diphosphate + 4-Hydroxybenzoate <=> 4-Hydroxy-3-polyprenylbenzoate + Diphosphate (R05000, EC 2.5.1.39). Catalysed by 4-hydroxybenzoate polyprenyltransferase: ubiA (BSSP1_I1288).
Step 3: 4-Hydroxy-3-polyprenylbenzoate => 2-Polyprenylphenol. 2-Polyprenylphenol + CO2 <=> 4-Hydroxy-3-polyprenylbenzoate (R04985, EC 4.1.1.98). Catalysed by 4-hydroxy-3-polyprenylbenzoate decarboxylase: ubiD (BSSP1_II0255); flavin prenyltransferase: BSSP1_II0256.
Step 4: 2-Polyprenylphenol => 2-Polyprenyl-6-hydroxyphenol. Reaction R08768. No gene is listed for this step.
Step 5: 2-Polyprenyl-6-hydroxyphenol => 2-Polyprenyl-6-methoxyphenol. 2-Polyprenyl-6-hydroxyphenol + S-Adenosyl-L-methionine <=> 2-Polyprenyl-6-methoxyphenol + S-Adenosyl-L-homocysteine (R08769, EC 2.1.1.222). Catalysed by 2-polyprenyl-6-hydroxyphenyl methylase / 3-demethylubiquinone-9 3-methyltransferase: ubiG (BSSP1_I1674).
Step 6: 2-Polyprenyl-6-methoxyphenol => 2-Methoxy-6-all-trans-polyprenyl-1,4-benzoquinol. Reaction R12658. No gene is listed for this step.
Step 7: 2-Methoxy-6-all-trans-polyprenyl-1,4-benzoquinol => 5-Methoxy-2-methyl-3-(all-trans-polyprenyl)benzene-1,4-diol. S-Adenosyl-L-methionine + 2-Methoxy-6-all-trans-polyprenyl-1,4-benzoquinol <=> S-Adenosyl-L-homocysteine + 5-Methoxy-2-methyl-3-(all-trans-polyprenyl)benzene-1,4-diol (R09737, EC 2.1.1.201). Catalysed by demethylmenaquinone methyltransferase / 2-methoxy-6-polyprenyl-1,4-benzoquinol methylase: BSSP1_II1021.
Step 8: 5-Methoxy-2-methyl-3-(all-trans-polyprenyl)benzene-1,4-diol => 3-Demethylubiquinol. Reaction R12067. No gene is listed for this step.
Step 9: 3-Demethylubiquinol => Ubiquinol. S-Adenosyl-L-methionine + 3-Demethylubiquinol <=> S-Adenosyl-L-homocysteine + Ubiquinol (R12657, EC 2.1.1.64). Catalysed by 2-polyprenyl-6-hydroxyphenyl methylase / 3-demethylubiquinone-9 3-methyltransferase: ubiG.

## Reaction sequence 17 (genes listed for only part of it)
Step 1: D-Erythrose 4-phosphate <=> 4-Phospho-D-erythronate. Reaction R01825. No gene is listed for this step.
Step 2: 4-Phospho-D-erythronate <=> 2-Oxo-3-hydroxy-4-phosphobutanoate. Reaction R04210. No gene is listed for this step.
Step 3: 2-Oxo-3-hydroxy-4-phosphobutanoate <=> O-Phospho-4-hydroxy-L-threonine. O-Phospho-4-hydroxy-L-threonine + 2-Oxoglutarate <=> 2-Oxo-3-hydroxy-4-phosphobutanoate + L-Glutamate (R05085, EC 2.6.1.52). Catalysed by phosphoserine aminotransferase: BSSP1_II1127.
Step 4: O-Phospho-4-hydroxy-L-threonine => 2-Amino-3-oxo-4-phosphonooxybutyrate. O-Phospho-4-hydroxy-L-threonine + NAD+ <=> 2-Amino-3-oxo-4-phosphonooxybutyrate + NADH + H+ (R05681, EC 1.1.1.262). Catalysed by 4-hydroxythreonine-4-phosphate dehydrogenase: pdxA (BSSP1_I1025).
Step 5: 2-Amino-3-oxo-4-phosphonooxybutyrate => 3-Amino-2-oxopropyl phosphate. 2-Amino-3-oxo-4-phosphonooxybutyrate <=> 3-Amino-2-oxopropyl phosphate + CO2 (R07406, EC 1.1.1.262). Catalysed by 4-hydroxythreonine-4-phosphate dehydrogenase: pdxA.
Step 6: 3-Amino-2-oxopropyl phosphate => Pyridoxine phosphate. 3-Amino-2-oxopropyl phosphate + 1-Deoxy-D-xylulose 5-phosphate <=> Pyridoxine phosphate + Orthophosphate + 2 H2O (R05838, EC 2.6.99.2). Catalysed by pyridoxine 5-phosphate synthase: pdxJ (BSSP1_I1401).
Step 7: Pyridoxine phosphate => Pyridoxal phosphate. Pyridoxine phosphate + Oxygen <=> Hydrogen peroxide + Pyridoxal phosphate (R00278, EC 1.4.3.5). Catalysed by pyridoxamine 5'-phosphate oxidase: BSSP1_I1287.

## Reaction sequence 18 (genes listed for only part of it)
Step 1: Tetrahydrofolate => 5,10-Methylenetetrahydrofolate. 5,10-Methylenetetrahydrofolate + Glycine + H2O <=> Tetrahydrofolate + L-Serine (R00945, EC 2.1.2.1). Catalysed by glycine hydroxymethyltransferase: glyA (BSSP1_I0942).
Step 2: 5,10-Methylenetetrahydrofolate <=> 5,10-Methenyltetrahydrofolate. 5,10-Methylenetetrahydrofolate + NADP+ <=> 5,10-Methenyltetrahydrofolate + NADPH (R01220, EC 1.5.1.5). Catalysed by methylenetetrahydrofolate dehydrogenase (NADP+) / methenyltetrahydrofolate cyclohydrolase: BSSP1_II0721.
Step 3: 5,10-Methenyltetrahydrofolate <=> 10-Formyltetrahydrofolate. 5,10-Methenyltetrahydrofolate + H2O <=> 10-Formyltetrahydrofolate + H+ (R01655, EC 3.5.4.9). Catalysed by methylenetetrahydrofolate dehydrogenase (NADP+) / methenyltetrahydrofolate cyclohydrolase: BSSP1_II0721.
Step 4: 10-Formyltetrahydrofolate => Tetrahydrofolate. Reaction R00943. No gene is listed for this step.

## Reaction sequence 19 (genes listed for only part of it)
Step 1: L-Valine <=> 3-Methyl-2-oxobutanoic acid. L-Valine + 2-Oxoglutarate <=> 3-Methyl-2-oxobutanoic acid + L-Glutamate (R01214, EC 2.6.1.42). Catalysed by branched-chain amino acid aminotransferase: BSSP1_II0610.
Step 2: 3-Methyl-2-oxobutanoic acid => 2-Dehydropantoate. 5,10-Methylenetetrahydrofolate + 3-Methyl-2-oxobutanoic acid + H2O <=> Tetrahydrofolate + 2-Dehydropantoate (R01226, EC 2.1.2.11). Catalysed by 3-methyl-2-oxobutanoate hydroxymethyltransferase: panB (BSSP1_I0349).
Step 3: 2-Dehydropantoate => (R)-Pantoate. Reaction R02472. No gene is listed for this step.
Step 4: New starting compound: L-Aspartate => beta-Alanine. Reaction R00489. No gene is listed for this step.
Step 5: (R)-Pantoate + beta-Alanine => Pantothenate. ATP + (R)-Pantoate + beta-Alanine <=> AMP + Diphosphate + Pantothenate (R02473, EC 6.3.2.1). Catalysed by pantoate--beta-alanine ligase: BSSP1_I0348.

## Further reactions
- 1-Deoxy-D-xylulose 5-phosphate + Iminoglycine + Thiocarboxy-[sulfur-carrier protein] => 2-[(2R,5Z)-2-Carboxy-4-methylthiazol-5(2H)-ylidene]ethyl phosphate. 1-Deoxy-D-xylulose 5-phosphate + Iminoglycine + Thiocarboxy-[sulfur-carrier protein] <=> 2-[(2R,5Z)-2-Carboxy-4-methylthiazol-5(2H)-ylidene]ethyl phosphate + Sulfur-carrier protein + 2 H2O (R10247, EC 2.8.1.10). Catalysed by thiazole synthase: thiG (BSSP1_I0210).
- 4-Amino-2-methyl-5-(phosphooxymethyl)pyrimidine => 4-Amino-5-hydroxymethyl-2-methylpyrimidine diphosphate. ATP + 4-Amino-2-methyl-5-(phosphooxymethyl)pyrimidine <=> ADP + 4-Amino-5-hydroxymethyl-2-methylpyrimidine diphosphate (R04509, EC 2.7.4.7). Catalysed by hydroxymethylpyrimidine/phosphomethylpyrimidine kinase: thiD (BSSP1_I0213).
- 4-Amino-5-hydroxymethyl-2-methylpyrimidine diphosphate + 2-(2-Carboxy-4-methylthiazol-5-yl)ethyl phosphate => Thiamin monophosphate. 4-Amino-5-hydroxymethyl-2-methylpyrimidine diphosphate + 2-(2-Carboxy-4-methylthiazol-5-yl)ethyl phosphate <=> Thiamin monophosphate + Diphosphate + CO2 (R10712, EC 2.5.1.3). Catalysed by thiamine-phosphate pyrophosphorylase: BSSP1_I0209, BSSP1_II1147.
- Demethylmenaquinol => Menaquinol. Demethylmenaquinol + S-Adenosyl-L-methionine <=> Menaquinol + S-Adenosyl-L-homocysteine (R09736, EC 2.1.1.163). Catalysed by demethylmenaquinone methyltransferase / 2-methoxy-6-polyprenyl-1,4-benzoquinol methylase: BSSP1_II1021.
- Coproporphyrin III => Fe-coproporphyrin III. Fe-coproporphyrin III + 2 H+ <=> Coproporphyrin III + Fe2+ (R11329, EC 4.99.1.9). Catalysed by protoporphyrin/coproporphyrin ferrochelatase: BSSP1_II0044.
- Nicotinate D-ribonucleotide => Deamino-NAD+. ATP + Nicotinate D-ribonucleotide <=> Diphosphate + Deamino-NAD+ (R03005, EC 2.7.7.18). Catalysed by nicotinate-nucleotide adenylyltransferase: BSSP1_II1283.
- Deamino-NAD+ => NAD+. ATP + Deamino-NAD+ + Ammonia <=> AMP + Diphosphate + NAD+ (R00189, EC 6.3.1.5). Catalysed by NAD+ synthase: nadE (BSSP1_I0688).
- Glycine => Iminoglycine. Glycine + Oxygen <=> Iminoglycine + Hydrogen peroxide (R07463, EC 1.4.3.19). Catalysed by glycine oxidase: BSSP1_I0212.
- Glycine => 5-Aminolevulinate. Succinyl-CoA + Glycine <=> 5-Aminolevulinate + CoA + CO2 (R00830, EC 2.3.1.37). Catalysed by 5-aminolevulinate synthase: hemA (BSSP1_I0336).
- Sirohydrochlorin => Siroheme. Siroheme + 2 H+ <=> Fe2+ + Sirohydrochlorin (R02864, EC 4.99.1.4). Catalysed by uroporphyrin-III C-methyltransferase / precorrin-2 dehydrogenase / sirohydrochlorin ferrochelatase: cysG.
- D-Glucose 1-phosphate => UDP-glucose. UTP + D-Glucose 1-phosphate <=> Diphosphate + UDP-glucose (R00289, EC 2.7.7.9). Catalysed by UTP--glucose-1-phosphate uridylyltransferase: BSSP1_II0039.
- UDP-glucose => UDP-glucuronate. UDP-glucose + H2O + 2 NAD+ <=> UDP-glucuronate + 2 NADH + 2 H+ (R00286, EC 1.1.1.22). Catalysed by UDPglucose 6-dehydrogenase: BSSP1_II0497.
- Thiamin monophosphate => Thiamine. Thiamin monophosphate + H2O <=> Thiamine + Orthophosphate (R02135, EC 3.1.3.1). Catalysed by alkaline phosphatase: BSSP1_I0499.
- Thiamine => Thiamin diphosphate. ATP + Thiamine <=> AMP + Thiamin diphosphate (R00619, EC 2.7.6.2). Catalysed by thiamine pyrophosphokinase: BSSP1_II1198.
- 3-Aminopropanal => beta-Alanine. 3-Aminopropanal + NAD+ + H2O <=> beta-Alanine + NADH + H+ (R00904, EC 1.2.1.3). Catalysed by aldehyde dehydrogenase (NAD+): BSSP1_II0614, BSSP1_II0970.
- 8-Amino-7-(carboxyamino)nonanoate => Dethiobiotin. 8-Amino-7-(carboxyamino)nonanoate + ATP <=> Dethiobiotin + ADP + Orthophosphate (R12934, EC 6.3.3.3). Catalysed by dethiobiotin synthetase: BSSP1_II0450.
- Chorismate => 4-Amino-4-deoxychorismate. Chorismate + L-Glutamine <=> 4-Amino-4-deoxychorismate + L-Glutamate (R01716, EC 2.6.1.85). Catalysed by para-aminobenzoate synthetase component I: pabB (BSSP1_II0048).
- 4-Amino-4-deoxychorismate => 4-Aminobenzoate. 4-Amino-4-deoxychorismate <=> 4-Aminobenzoate + Pyruvate (R05553, EC 4.1.3.38). Catalysed by 4-amino-4-deoxychorismate lyase: BSSP1_II0047.
- Phylloquinone => Phylloquinol. Phylloquinone + NADH + H+ <=> Phylloquinol + NAD+ (R03816, EC 1.6.5.2). Catalysed by NAD(P)H dehydrogenase (quinone): wrbA (BSSP1_I0652).
- Heme => Heme O. Heme + H2O + trans,trans-Farnesyl diphosphate <=> Heme O + Diphosphate (R07411, EC 2.5.1.141). Catalysed by heme o synthase: cyoE (BSSP1_I1236).
- Heme O => Heme A. Heme O + H2O + 2 Acceptor <=> Heme A + 2 Reduced acceptor (R07412, EC 1.17.99.9). Catalysed by heme a synthase: BSSP1_I0917.
- GTP => 7,8-Dihydroneopterin 3'-triphosphate. GTP + H2O <=> 7,8-Dihydroneopterin 3'-triphosphate + Formate (R00424, EC 3.5.4.16). Catalysed by GTP cyclohydrolase IA: folE.
- 7,8-Dihydroneopterin 3'-triphosphate => 6-Pyruvoyltetrahydropterin. 7,8-Dihydroneopterin 3'-triphosphate <=> 6-Pyruvoyltetrahydropterin + Triphosphate (R04286, EC 4.2.3.12). Catalysed by 6-pyruvoyltetrahydropterin/6-carboxytetrahydropterin synthase: BSSP1_I1774.
- 4-Methyl-5-(2-phosphooxyethyl)thiazole + 4-Amino-5-hydroxymethyl-2-methylpyrimidine diphosphate => Thiamin monophosphate. 4-Amino-5-hydroxymethyl-2-methylpyrimidine diphosphate + 4-Methyl-5-(2-phosphooxyethyl)thiazole <=> Diphosphate + Thiamin monophosphate (R03223, EC 2.5.1.3). Catalysed by thiamine-phosphate pyrophosphorylase: BSSP1_I0209, BSSP1_II1147.
- Menaquinone => Menaquinol. Menaquinone + H+ + NADH <=> Menaquinol + NAD+ (R02964, EC 1.6.5.2). Catalysed by NAD(P)H dehydrogenase (quinone): wrbA.
- NAD+ => NADP+. ATP + NAD+ <=> ADP + NADP+ (R00104, EC 2.7.1.23). Catalysed by NAD+ kinase: ppnK (BSSP1_I0765).
- Dihydrofolate <=> Folate. Dihydrofolate + NAD+ <=> Folate + NADH + H+ (R02235, EC 1.5.1.3). Catalysed by dihydrofolate reductase: BSSP1_I1415.
- Folate => Tetrahydrofolate. Tetrahydrofolate + 2 NAD+ <=> Folate + 2 NADH + 2 H+ (R00937, EC 1.5.1.3). Catalysed by dihydrofolate reductase: BSSP1_I1415.
- Tetrahydrofolate <=> THF-L-glutamate. ATP + Tetrahydrofolate + L-Glutamate <=> ADP + Orthophosphate + THF-L-glutamate (R00942, EC 6.3.2.17). Catalysed by dihydrofolate synthase / folylpolyglutamate synthase: BSSP1_I1904.
- Folate => Tetrahydrofolate. Tetrahydrofolate + 2 NADP+ <=> Folate + 2 NADPH + 2 H+ (R00940, EC 1.5.1.3). Catalysed by dihydrofolate reductase: BSSP1_I1415.
- Dihydrofolate <=> Folate. Dihydrofolate + NADP+ <=> Folate + NADPH + H+ (R02236, EC 1.5.1.3). Catalysed by dihydrofolate reductase: BSSP1_I1415.
- Thiamine => 5-(2-Hydroxyethyl)-4-methylthiazole + 4-Amino-5-hydroxymethyl-2-methylpyrimidine. Thiamine + H2O <=> 4-Amino-5-hydroxymethyl-2-methylpyrimidine + 5-(2-Hydroxyethyl)-4-methylthiazole + H+ (R02133, EC 3.5.99.2). Catalysed by thiaminase (transcriptional activator TenA): BSSP1_I0207.
- 4-Amino-5-hydroxymethyl-2-methylpyrimidine => 4-Amino-2-methyl-5-(phosphooxymethyl)pyrimidine. ATP + 4-Amino-5-hydroxymethyl-2-methylpyrimidine <=> ADP + 4-Amino-2-methyl-5-(phosphooxymethyl)pyrimidine (R03471, EC 2.7.1.49). Catalysed by hydroxymethylpyrimidine/phosphomethylpyrimidine kinase: thiD.
- Enzyme N6-(dihydrolipoyl)lysine <=> Enzyme N6-(lipoyl)lysine. Enzyme N6-(dihydrolipoyl)lysine + NAD+ <=> Enzyme N6-(lipoyl)lysine + NADH + H+ (R07618, EC 1.8.1.4). Catalysed by dihydrolipoyl dehydrogenase: lpdA-1 (BSSP1_I0572), lpdA (BSSP1_I1720), BSSP1_II0481.
- Pyridoxal <=> Pyridoxal phosphate. ATP + Pyridoxal <=> ADP + Pyridoxal phosphate (R00174, EC 2.7.1.35). Catalysed by pyridoxine kinase: BSSP1_II1269.
- L-Methionine => S-Adenosyl-L-methionine. Orthophosphate + Diphosphate + S-Adenosyl-L-methionine <=> ATP + L-Methionine + H2O (R00177, EC 2.5.1.6). Catalysed by S-adenosylmethionine synthetase: metK (BSSP1_I1957).
- Nicotinamide => Nicotinate. Nicotinamide + H2O <=> Nicotinate + Ammonia (R01268, EC 3.5.1.19). Catalysed by nicotinamidase/pyrazinamidase: BSSP1_I1483.
- Nicotinate => Nicotinate D-ribonucleotide. Nicotinate D-ribonucleotide + Diphosphate + ADP + Orthophosphate <=> Nicotinate + 5-Phospho-alpha-D-ribose 1-diphosphate + ATP + H2O + H+ (R01724, EC 6.3.4.21). Catalysed by nicotinate phosphoribosyltransferase: pncB (BSSP1_I0109).
- Cob(I)alamin => Cobamide coenzyme. ATP + Cob(I)alamin <=> Triphosphate + Cobamide coenzyme (R01492, EC 2.5.1.17). Catalysed by cob(I)alamin adenosyltransferase: BSSP1_I1776; cob(I)alamin adenosyltransferase: BSSP1_I0388.
- Pyridoxine <=> Pyridoxine phosphate. ATP + Pyridoxine <=> ADP + Pyridoxine phosphate (R01909, EC 2.7.1.35). Catalysed by pyridoxine kinase: BSSP1_II1269.
- L-Cysteine => [Enzyme]-S-sulfanylcysteine. [Enzyme]-cysteine + L-Cysteine <=> [Enzyme]-S-sulfanylcysteine + L-Alanine (R07460, EC 2.8.1.7). Catalysed by cysteine desulfurase: BSSP1_I0773.
- Reduced FMN => Dimethylbenzimidazole. Reduced FMN + Oxygen <=> Dimethylbenzimidazole + D-Erythrose 4-phosphate + H2O (R09083, EC 1.13.11.79). Catalysed by 5,6-dimethylbenzimidazole synthase: BSSP1_II1009.
- 7,8-Dihydrobiopterin => Tetrahydrobiopterin. Tetrahydrobiopterin + NADP+ <=> 7,8-Dihydrobiopterin + NADPH + H+ (R11765, EC 1.5.1.3). Catalysed by dihydrofolate reductase: BSSP1_I1415.
- THF-polyglutamate <=> THF-polyglutamate. ATP + THF-polyglutamate(n) + L-Glutamate <=> ADP + Orthophosphate + THF-polyglutamate(n+1) (R04241, EC 6.3.2.17). Catalysed by dihydrofolate synthase / folylpolyglutamate synthase: BSSP1_I1904.

Name of this pathway: Biosynthesis of cofactors - Brucella suis bv. 2 Bs143CITA
KEGG pathway bsui01240

## Modules complete in this genome
- Tetrahydrofolate biosynthesis, GTP => THF (M00126)
- Adenine ribonucleotide biosynthesis, IMP => ADP,ATP (M00049)
- Pyrimidine ribonucleotide biosynthesis, UMP => UDP/UTP,CDP/CTP (M00052)
- Glutathione biosynthesis, glutamate => glutathione (M00118)
- Coenzyme A biosynthesis, pantothenate => CoA (M00120)
- Biotin biosynthesis, pimeloyl-ACP/CoA => biotin (M00123)
- Lipoic acid biosynthesis, plants and bacteria, octanoyl-ACP => dihydrolipoyl-E2/H (M00881)
- Molybdenum cofactor biosynthesis, GTP => molybdenum cofactor (M00880)
